Thiamine metabolism in Escherichia coli P0298942 4
Subsystem of AGORA2 Escherichia coli P0298942 4, a genome-scale metabolic model of Escherichia coli P0298942 4, version 2.01. It holds 14 reactions and 14 genes.

1. 4-amino-5-hydroxymethyl-2-methylpyrimidine synthetase
   5-amino-1-(5-phospho-D-ribosyl)imidazole + H2O -> 4-Amino-5-hydroxymethyl-2-methylpyrimidine + glycolaldehyde + 0.5 O2 + phosphate  (cytosol)
   Genes: ECP02989424_RS23935
   MetaNetX MNXR80464

2. hydroxymethylpyrimidine kinase (ATP), EC 2.7.1.49
   4-Amino-5-hydroxymethyl-2-methylpyrimidine + ATP -> 4-Amino-2-methyl-5-phosphomethylpyrimidine + ADP + H+  (cytosol)
   Genes: ECP02989424_RS13630
   MetaNetX MNXR2985

3. phosphomethylpyrimidine kinase, EC 2.7.4.7
   4-Amino-2-methyl-5-phosphomethylpyrimidine + ATP -> 2-Methyl-4-amino-5-hydroxymethylpyrimidine diphosphate + ADP  (cytosol)
   Genes: 1125640.3.2654_18.peg
   MetaNetX MNXR69768

4. thiamine-phosphate diphosphorylase, EC 2.5.1.3
   2-Methyl-4-amino-5-hydroxymethylpyrimidine diphosphate + 4-Methyl-5-(2-phosphoethyl)-thiazole + H+ -> Diphosphate + Thiamin monophosphate  (cytosol)
   Genes: ECP02989424_RS23930
   MetaNetX MNXR55960

5. Thiamin Phosphatase, EC 3.1.3.1, 3.1.3.100, 3.1.3.2
   H2O + Thiamin monophosphate -> phosphate + Thiamin  (cytosol)
   KEGG R02135; MetaNetX MNXR104823

6. thiamine kinase, EC 2.7.1.89
   ATP + Thiamin -> ADP + H+ + Thiamin monophosphate  (cytosol)
   Genes: ECP02989424_RS08015

7. thiamine-phosphate kinase, EC 2.7.4.16
   ATP + Thiamin monophosphate -> ADP + Thiamine diphosphate  (cytosol)
   Genes: ECP02989424_RS03930

8. Thiamine-phosphate diphosphorylase
   2-Methyl-4-amino-5-hydroxymethylpyrimidine diphosphate + 4-Methyl-5-[2-(phosphonooxy)ethyl]-1,3-thiazole-2-carboxylate + 2 H+ <-> CO2 + Diphosphate + Thiamin monophosphate  (cytosol)
   Genes: 1125640.3.4683_5.peg

9. 4-amino-2-methyl-5-phosphomethylpyrimidine synthetase
   5-amino-1-(5-phospho-D-ribosyl)imidazole + H2O + NAD+ -> 4-Amino-2-methyl-5-phosphomethylpyrimidine + 2 Formate + 3 H+ + NADH  (cytosol)
   MetaNetX MNXR68362

10. 4-amino-2-methyl-5-phosphomethylpyrimidine synthetase
   5-amino-1-(5-phospho-D-ribosyl)imidazole + S-Adenosyl-L-methionine -> 4-Amino-2-methyl-5-phosphomethylpyrimidine + carbon monoxide + 5-Deoxyadenosine + Formate + 2 H+ + L-methionine  (cytosol)
   Genes: 1125640.3.4684_16.peg

11. hydroxyethylthiazole kinase, EC 2.7.1.50
   4-Methyl-5-(2-hydroxyethyl)-thiazole + ATP -> 4-Methyl-5-(2-phosphoethyl)-thiazole + ADP + H+  (cytosol)
   Genes: ECP02989424_RS13635
   MetaNetX MNXR2946

12. tRNA uracil 4-sulfurtransferase
   Adenylyl-[ThiS protein] + S-sulfanylcysteine-[IscS protein] + NADPH <-> AMP + HS-[IscS protein] + NADP+ + Thiocarboxy-[ThiS protein]  (cytosol)
   Genes: 1125640.3.769_21.peg

13. Thiazole synthase
   1-deoxy-D-xylulose 5-phosphate + Iminoglycine + Thiocarboxy-[ThiS protein] <-> 2-[(2R,5Z)-2-Carboxy-4-methylthiazol-5(2H)-ylidene]ethyl phosphate + 2 H2O + H+ + [ThiS protein]  (cytosol)
   Genes: 1125640.3.4680.peg

14. thiazole phosphate synthesis
   ATP + L-cysteine + 1-deoxy-D-xylulose 5-phosphate + L-tyrosine -> 4-Hydroxy-benzyl alcohol + 4-Methyl-5-(2-phosphoethyl)-thiazole + L-alanine + AMP + CO2 + H2O + H+ + Diphosphate  (cytosol)
   Genes: ECP02989424_RS23925 and ECP02989424_RS23915 and unknown genes and ECP02989424_RS23920
   MetaNetX MNXR69971